draft (petemeng/metagenomics-best-practices): genome-scale metabolic model of an organism or community that the file does not name
File draft.xml.gz in the GitHub repository petemeng/metagenomics-best-practices.

The model has 735 reactions, 572 metabolites and 365 genes. Metabolites by compartment: cytosol 450, extracellular space 100, periplasm 22.
The model file names no subsystems; reactions are grouped by the subsystem or pathway that their identifiers have in BiGG, VMH, KEGG or MetaCyc, so a group may be only a fragment of its pathway.

Subsystems (reactions, genes):
- Reactions with no subsystem: 109, 6
- Cofactor and Prosthetic Group Biosynthesis: 71, 55
- Transport: 59, 44
- Nucleotide Salvage Pathway: 44, 24
- Lipid & Cell Wall Metabolism: 28, 7
- Tyrosine, Tryptophan, and Phenylalanine Metabolism: 25, 20
- Purine and Pyrimidine Biosynthesis: 24, 30
- Amino Acid Metabolism: 23, 5
- Transport, extracellular: 18, 16
- Transport, Inner Membrane: 17, 4
- Arginine and proline metabolism: 16, 20
- Valine, leucine, and isoleucine metabolism: 15, 13
- Glycolysis / Gluconeogenesis: 15, 16
- Threonine and Lysine Metabolism: 15, 12
- Coenzyme B Biosynthesis: 14, 4
- Inorganic Ion Transport and Metabolism: 13, 9
- Transport, Outer Membrane Porin: 10, 1
- Histidine metabolism: 10, 11
- Citric Acid Cycle: 8, 12
- Alternate Carbon Metabolism: 8, 7
- Pentose phosphate pathway: 7, 6
- Glycine and Serine Metabolism: 7, 6
- Exchange and demand reactions: 6, 0
- Pyrimidine metabolism: 6, 3
- Nucleotide Metabolism: 6, 3
- Cell Envelope Biosynthesis: 6, 6
- Oxidative Phosphorylation: 6, 7
- Metabolite Repair: 6, 1
- Riboflavin metabolism: 5, 3
- Vitamins & Cofactor Biosynthesis: 5, 5
- Cysteine Metabolism: 5, 6
- Alanine and Aspartate Metabolism: 5, 6
- Transport, Outer Membrane: 5, 0
- Glutamate metabolism: 5, 12
- Pyruvate metabolism: 4, 8
- Purine metabolism: 4, 2
- Aromatic Compound degradation: 4, 1
- Cofactor and Prosthetic Group Metabolism: 4, 2
- Folate Metabolism: 4, 2
- Vitamins and Cofactor Biosynthesis: 3, 2
- Methionine Metabolism: 3, 4
- Vitamin B12 and protoheme metabolism: 3, 1
- Transport of unknown mechanism: 3, 0
- Sterol Biosynthesis: 3, 2
- Amino acids and related molecules: 3, 3
- ATP-driven transport: 3, 4
- Alanine, aspartate and glutamate metabolism: 2, 1
- Carbohydrate Metabolism: 2, 2
- Thiamine metabolism: 2, 1
- Glycine, serine and threonine metabolism: 2, 1
- Secondary transporters: 2, 2
- One carbon pool by folate: 2, 0
- Methanogenesis: 2, 5
- Sulfur metabolism: 2, 0
- Iron uptake and metabolism: 2, 0
- Cholesterol metabolism: 2, 2
- Glutathione metabolism: 2, 3
- Nitrite metabolism: 2, 1
- Channel-type facilitator: 2, 3
- Nucleotides: 2, 2
- Biomass and maintenance functions: 2, 1
- TCA cycle: 2, 3
- Pantothenate and CoA biosynthesis: 1, 0
- Membrane Lipid Metabolism: 1, 1
- Alternate Carbon, Butanediol Metabolism: 1, 3
- Pyruvate Met: 1, 2
- Purine synthesis: 1, 0
- IMP Biosynthesis: 1, 1
- Phenylalanine, tyrosine and tryptophan biosynthesis: 1, 2
- Nicotinate and nicotinamide metabolism: 1, 1
- Cell Envelope Biosynthesis, Cellulose Metabolism: 1, 0
- Oxidoreduction of electron transfer metabolites: 1, 2
- Alternate Carbon and Nitrogen source, D Amino acids Metabolism: 1, 0
- Pyrimidine catabolism: 1, 1
- Fructose and mannose metabolism: 1, 2
- Methane metabolism: 1, 3
- Membrane Metabolism: 1, 0
- Glyoxylate Metabolism: 1, 0
- Other Amino Acid Metabolism: 1, 0
- Hydrogen production: 1, 1
- Butanoate metabolism: 1, 0
- Energy Metabolism: 1, 1
- Citrate cycle (TCA cycle): 1, 1
- Terpenoid backbone biosynthesis: 1, 0
- Inositol phosphate metabolism: 1, 1
- NAD Metabolism: 1, 1
- Other: 1, 0
- Nitrogen metabolism: 1, 1
- Porphyrin and chlorophyll metabolism: 1, 1
- Glycolysis: 1, 1
- Anaplerotic Reactions: 1, 1
- CoA Biosynthesis: 1, 1
- Nucleotides and nucleic acids: 1, 2
- Translation: 1, 0
- Central Metabolism: 1, 1
- nucleoside and nucleotide degradation (archaea): 1, 1
- Redox Metabolism: 1, 0
- Tryptophan metabolism: 1, 2
- Glyoxylate and dicarboxylate metabolism: 1, 0
- Aminosugar metabolism: 1, 1
- UREA CYCLE: 1, 1
- Heavy Metal Tolerance: 1, 0

Biomass reaction Biomass reaction: 0.000223 10-Formyltetrahydrofolate + 0.025 2-O-(3'-hydroxy)phytanyl-3-O-phytanyl-sn-glycero-l-phosphoethanolamine + 0.025 2-O-(3'-hydroxy)phytanyl-3-O-phytanyl-sn-glycerol-1-phospho-3'-sn-glycerol + 0.025 2-O-(3'-hydroxyl)phytanyl-3-O-phytanyl-sn-glycero-1-phospho-myo-inositol + 0.025 2-O-(3'-hydroxy)phytanyl-3-O-phytanyl-sn-glycero-l-phosphoserine + 0.513689 L-Alanine + 0.000223 S-Adenosyl-L-methionine + 0.295792 L-Arginine + 0.241055 L-Asparagine + 0.241055 L-Aspartate + 54.1248 ATP + 0.005205 Calcium + 0.005205 Chloride + 0.000576 Coenzyme A + 0.0001 Co2+ + 0.133508 CTP + 0.000709 Copper + 0.09158 L-Cysteine + 0.026166 DATP + 0.027017 DCTP + 0.027017 DGTP + 0.025 2,3-O-phytanyl-sn-glycero-1-phosphoethanolamine + 0.025 2,3-di-O-phytanyl-sn-glycerol-1-phospho-3'-sn-glycerol + 0.025 2,3-O-phytanyl-sn-glycero-1-phospho-myo-inositol + 0.025 2,3-O-phytanyl-sn-glycero-1-phosphoserine + 0.026166 DTTP + 0.000223 Flavin adenine dinucleotide oxidized + 0.006715 Fe2+ + 0.007808 Iron (Fe3+) + 0.025 Glucosaminyl archaetidyl-myo-inositol + 0.26316 L-Glutamine + 0.26316 L-Glutamate + 0.612638 Glycine + 0.215096 GTP + 48.6015 H2O + 0.094738 L-Histidine + 0.290529 L-Isoleucine + 0.195193 Potassium + 0.450531 L-Leucine + 0.343161 L-Lysine + 0.153686 L-Methionine + 0.008675 Magnesium + 0.000223 5,10-Methylenetetrahydrofolate + 0.000691 Manganese + 0.0001 Menaquinol 8 + 0.001831 Nicotinamide adenine dinucleotide + 0.000447 Nicotinamide adenine dinucleotide phosphate + 0.185265 L-Phenylalanine + 0.221055 L-Proline + 0.000223 Pyridoxal 5'-phosphate + 0.000223 Riboflavin + 0.215792 L-Serine + 0.004338 Sulfate + 0.000223 5,6,7,8-Tetrahydrofolate + 0.000223 Thiamine diphosphate + 0.253687 L-Threonine + 0.056843 L-Tryptophan + 0.137896 L-Tyrosine + 0.144104 UTP + 0.423162 L-Valine + 0.000341 Zinc => 53.95 ADP + 53.95 H+ + 53.9457 Phosphate + 0.773903 Diphosphate